Fatty acid metabolism - Vibrio navarrensis
KEGG pathway vnv01212
Organism: Vibrio navarrensis (Prokaryotes > Bacteria > other Gammaproteobacteria > Vibrio)
The steps and any description are KEGG's general ones. This genome's genes are matched to them by orthology.
Only part of this genome's gene assignments is listed here.
Class: Pathway map

Fatty acid biosynthesis, elongation (module M00083, complete in this genome):
Step 1: Acetyl-[acyl-carrier protein] + Malonyl-[acyl-carrier protein] => Acetoacetyl-[acp]. Reaction R04355.
Step 2: Acetoacetyl-[acp] => (3R)-3-Hydroxybutanoyl-[acyl-carrier protein]. (3R)-3-Hydroxybutanoyl-[acyl-carrier protein] + NADP+ <=> Acetoacetyl-[acp] + NADPH + H+ (R04533, EC 1.1.1.100). Catalysed by 3-oxoacyl-[acyl-carrier protein] reductase: IF132_05190, fabG (IF132_20475).
Step 3: (3R)-3-Hydroxybutanoyl-[acyl-carrier protein] => But-2-enoyl-[acyl-carrier protein]. (3R)-3-Hydroxybutanoyl-[acyl-carrier protein] <=> But-2-enoyl-[acyl-carrier protein] + H2O (R04428, EC 4.2.1.59). Catalysed by 3-hydroxyacyl-[acyl-carrier protein] dehydratase / trans-2-decenoyl-[acyl-carrier protein] isomerase: fabA (IF132_08305); 3-hydroxyacyl-[acyl-carrier-protein] dehydratase: fabZ (IF132_19290).
Step 4: But-2-enoyl-[acyl-carrier protein] => Butyryl-[acp]. Butyryl-[acp] + NAD+ <=> But-2-enoyl-[acyl-carrier protein] + NADH + H+ (R04429, EC 1.3.1.9). Catalysed by enoyl-[acyl-carrier protein] reductase / trans-2-enoyl-CoA reductase (NAD+): IF132_03945.
Step 5: Butyryl-[acp] + Malonyl-[acyl-carrier protein] => 3-Oxohexanoyl-[acp]. Reaction R04952.
Step 6: 3-Oxohexanoyl-[acp] => (3R)-3-Hydroxyhexanoyl-[acyl-carrier protein]. (3R)-3-Hydroxyhexanoyl-[acyl-carrier protein] + NADP+ <=> 3-Oxohexanoyl-[acp] + NADPH + H+ (R04953, EC 1.1.1.100). Catalysed by 3-oxoacyl-[acyl-carrier protein] reductase: IF132_05190, fabG.
Step 7: (3R)-3-Hydroxyhexanoyl-[acyl-carrier protein] => trans-Hex-2-enoyl-[acp]. (3R)-3-Hydroxyhexanoyl-[acyl-carrier protein] <=> trans-Hex-2-enoyl-[acp] + H2O (R04954, EC 4.2.1.59). Catalysed by 3-hydroxyacyl-[acyl-carrier protein] dehydratase / trans-2-decenoyl-[acyl-carrier protein] isomerase: fabA; 3-hydroxyacyl-[acyl-carrier-protein] dehydratase: fabZ.
Step 8: trans-Hex-2-enoyl-[acp] => Hexanoyl-[acp]. Hexanoyl-[acp] + NAD+ <=> trans-Hex-2-enoyl-[acp] + NADH + H+ (R04955, EC 1.3.1.9). Catalysed by enoyl-[acyl-carrier protein] reductase / trans-2-enoyl-CoA reductase (NAD+): IF132_03945.
Step 9: Hexanoyl-[acp] + Malonyl-[acyl-carrier protein] => 3-Oxooctanoyl-[acp]. Reaction R04957.
Step 10: 3-Oxooctanoyl-[acp] => (3R)-3-Hydroxyoctanoyl-[acyl-carrier protein]. (3R)-3-Hydroxyoctanoyl-[acyl-carrier protein] + NADP+ <=> 3-Oxooctanoyl-[acp] + NADPH + H+ (R04536, EC 1.1.1.100). Catalysed by 3-oxoacyl-[acyl-carrier protein] reductase: IF132_05190, fabG.
Step 11: (3R)-3-Hydroxyoctanoyl-[acyl-carrier protein] => trans-Oct-2-enoyl-[acp]. (3R)-3-Hydroxyoctanoyl-[acyl-carrier protein] <=> trans-Oct-2-enoyl-[acp] + H2O (R04537, EC 4.2.1.59). Catalysed by 3-hydroxyacyl-[acyl-carrier protein] dehydratase / trans-2-decenoyl-[acyl-carrier protein] isomerase: fabA; 3-hydroxyacyl-[acyl-carrier-protein] dehydratase: fabZ.
Step 12: trans-Oct-2-enoyl-[acp] => Octanoyl-[acp]. Octanoyl-[acp] + NAD+ <=> trans-Oct-2-enoyl-[acp] + NADH + H+ (R04958, EC 1.3.1.9). Catalysed by enoyl-[acyl-carrier protein] reductase / trans-2-enoyl-CoA reductase (NAD+): IF132_03945.
Step 13: Octanoyl-[acp] + Malonyl-[acyl-carrier protein] => 3-Oxodecanoyl-[acp]. Reaction R04960.
Step 14: 3-Oxodecanoyl-[acp] => (3R)-3-Hydroxydecanoyl-[acyl-carrier protein]. (3R)-3-Hydroxydecanoyl-[acyl-carrier protein] + NADP+ <=> 3-Oxodecanoyl-[acp] + NADPH (R04534, EC 1.1.1.100). Catalysed by 3-oxoacyl-[acyl-carrier protein] reductase: IF132_05190, fabG.
Step 15: (3R)-3-Hydroxydecanoyl-[acyl-carrier protein] => trans-Dec-2-enoyl-[acp]. (3R)-3-Hydroxydecanoyl-[acyl-carrier protein] <=> trans-Dec-2-enoyl-[acp] + H2O (R04535, EC 4.2.1.59). Catalysed by 3-hydroxyacyl-[acyl-carrier protein] dehydratase / trans-2-decenoyl-[acyl-carrier protein] isomerase: fabA; 3-hydroxyacyl-[acyl-carrier-protein] dehydratase: fabZ.
Step 16: trans-Dec-2-enoyl-[acp] => Decanoyl-[acp]. Decanoyl-[acp] + NAD+ <=> trans-Dec-2-enoyl-[acp] + NADH + H+ (R04961, EC 1.3.1.9). Catalysed by enoyl-[acyl-carrier protein] reductase / trans-2-enoyl-CoA reductase (NAD+): IF132_03945.
Step 17: Decanoyl-[acp] + Malonyl-[acyl-carrier protein] => 3-Oxododecanoyl-[acp]. Reaction R04963.
Step 18: 3-Oxododecanoyl-[acp] => (3R)-3-Hydroxydodecanoyl-[acyl-carrier protein]. (3R)-3-Hydroxydodecanoyl-[acyl-carrier protein] + NADP+ <=> 3-Oxododecanoyl-[acp] + NADPH + H+ (R04964, EC 1.1.1.100). Catalysed by 3-oxoacyl-[acyl-carrier protein] reductase: IF132_05190, fabG.
Step 19: (3R)-3-Hydroxydodecanoyl-[acyl-carrier protein] => trans-Dodec-2-enoyl-[acp]. (3R)-3-Hydroxydodecanoyl-[acyl-carrier protein] <=> trans-Dodec-2-enoyl-[acp] + H2O (R04965, EC 4.2.1.59). Catalysed by 3-hydroxyacyl-[acyl-carrier protein] dehydratase / trans-2-decenoyl-[acyl-carrier protein] isomerase: fabA; 3-hydroxyacyl-[acyl-carrier-protein] dehydratase: fabZ.
Step 20: trans-Dodec-2-enoyl-[acp] => Dodecanoyl-[acyl-carrier protein]. Dodecanoyl-[acyl-carrier protein] + NAD+ <=> trans-Dodec-2-enoyl-[acp] + NADH + H+ (R04724, EC 1.3.1.9). Catalysed by enoyl-[acyl-carrier protein] reductase / trans-2-enoyl-CoA reductase (NAD+): IF132_03945.
Step 21: Dodecanoyl-[acyl-carrier protein] + Malonyl-[acyl-carrier protein] => 3-Oxotetradecanoyl-[acp]. Reaction R04726.
Step 22: 3-Oxotetradecanoyl-[acp] => (3R)-3-Hydroxytetradecanoyl-[acyl-carrier protein]. (3R)-3-Hydroxytetradecanoyl-[acyl-carrier protein] + NADP+ <=> 3-Oxotetradecanoyl-[acp] + NADPH + H+ (R04566, EC 1.1.1.100). Catalysed by 3-oxoacyl-[acyl-carrier protein] reductase: IF132_05190, fabG.
Step 23: (3R)-3-Hydroxytetradecanoyl-[acyl-carrier protein] => trans-Tetradec-2-enoyl-[acp]. (3R)-3-Hydroxytetradecanoyl-[acyl-carrier protein] <=> trans-Tetradec-2-enoyl-[acp] + H2O (R04568, EC 4.2.1.59). Catalysed by 3-hydroxyacyl-[acyl-carrier protein] dehydratase / trans-2-decenoyl-[acyl-carrier protein] isomerase: fabA; 3-hydroxyacyl-[acyl-carrier-protein] dehydratase: fabZ.
Step 24: trans-Tetradec-2-enoyl-[acp] => Tetradecanoyl-[acp]. Tetradecanoyl-[acp] + NAD+ <=> trans-Tetradec-2-enoyl-[acp] + NADH + H+ (R04966, EC 1.3.1.9). Catalysed by enoyl-[acyl-carrier protein] reductase / trans-2-enoyl-CoA reductase (NAD+): IF132_03945.
Step 25: Tetradecanoyl-[acp] + Malonyl-[acyl-carrier protein] => 3-Oxohexadecanoyl-[acp]. Reaction R04968.
Step 26: 3-Oxohexadecanoyl-[acp] => (3R)-3-Hydroxypalmitoyl-[acyl-carrier protein]. (3R)-3-Hydroxypalmitoyl-[acyl-carrier protein] + NADP+ <=> 3-Oxohexadecanoyl-[acp] + NADPH + H+ (R04543, EC 1.1.1.100). Catalysed by 3-oxoacyl-[acyl-carrier protein] reductase: IF132_05190, fabG.
Step 27: (3R)-3-Hydroxypalmitoyl-[acyl-carrier protein] => trans-Hexadec-2-enoyl-[acp]. (3R)-3-Hydroxypalmitoyl-[acyl-carrier protein] <=> trans-Hexadec-2-enoyl-[acp] + H2O (R04544, EC 4.2.1.59). Catalysed by 3-hydroxyacyl-[acyl-carrier protein] dehydratase / trans-2-decenoyl-[acyl-carrier protein] isomerase: fabA; 3-hydroxyacyl-[acyl-carrier-protein] dehydratase: fabZ.
Step 28: trans-Hexadec-2-enoyl-[acp] => Hexadecanoyl-[acp]. Hexadecanoyl-[acp] + NAD+ <=> trans-Hexadec-2-enoyl-[acp] + NADH + H+ (R04969, EC 1.3.1.9). Catalysed by enoyl-[acyl-carrier protein] reductase / trans-2-enoyl-CoA reductase (NAD+): IF132_03945.

beta-Oxidation (module M00087, complete in this genome):
Step 1: Palmitoyl-CoA => trans-Hexadec-2-enoyl-CoA. Reaction R01279.
Step 2: trans-Hexadec-2-enoyl-CoA <=> (S)-3-Hydroxyhexadecanoyl-CoA. (S)-3-Hydroxyhexadecanoyl-CoA <=> trans-Hexadec-2-enoyl-CoA + H2O (R04738, EC 4.2.1.17). Catalysed by 3-hydroxyacyl-CoA dehydrogenase / enoyl-CoA hydratase / 3-hydroxybutyryl-CoA epimerase: fadJ (IF132_19780); 3-hydroxyacyl-CoA dehydrogenase / enoyl-CoA hydratase / 3-hydroxybutyryl-CoA epimerase / enoyl-CoA isomerase: fadB (IF132_15460).
Step 3: (S)-3-Hydroxyhexadecanoyl-CoA <=> 3-Oxopalmitoyl-CoA. (S)-3-Hydroxyhexadecanoyl-CoA + NAD+ <=> 3-Oxopalmitoyl-CoA + NADH + H+ (R04737, EC 1.1.1.35). Catalysed by 3-hydroxyacyl-CoA dehydrogenase / enoyl-CoA hydratase / 3-hydroxybutyryl-CoA epimerase: fadJ; 3-hydroxyacyl-CoA dehydrogenase / enoyl-CoA hydratase / 3-hydroxybutyryl-CoA epimerase / enoyl-CoA isomerase: fadB.
Step 4: 3-Oxopalmitoyl-CoA <=> Tetradecanoyl-CoA + Acetyl-CoA. Tetradecanoyl-CoA + Acetyl-CoA <=> CoA + 3-Oxopalmitoyl-CoA (R03991, EC 2.3.1.16). Catalysed by acetyl-CoA acyltransferase: fadA (IF132_15455), fadI (IF132_19775).
Step 5: Tetradecanoyl-CoA => trans-Tetradec-2-enoyl-CoA. Reaction R03990.
Step 6: trans-Tetradec-2-enoyl-CoA <=> (S)-3-Hydroxytetradecanoyl-CoA. (S)-3-Hydroxytetradecanoyl-CoA <=> trans-Tetradec-2-enoyl-CoA + H2O (R04740, EC 4.2.1.17). Catalysed by 3-hydroxyacyl-CoA dehydrogenase / enoyl-CoA hydratase / 3-hydroxybutyryl-CoA epimerase: fadJ; 3-hydroxyacyl-CoA dehydrogenase / enoyl-CoA hydratase / 3-hydroxybutyryl-CoA epimerase / enoyl-CoA isomerase: fadB.
Step 7: (S)-3-Hydroxytetradecanoyl-CoA <=> 3-Oxotetradecanoyl-CoA. (S)-3-Hydroxytetradecanoyl-CoA + NAD+ <=> 3-Oxotetradecanoyl-CoA + NADH (R04739, EC 1.1.1.35). Catalysed by 3-hydroxyacyl-CoA dehydrogenase / enoyl-CoA hydratase / 3-hydroxybutyryl-CoA epimerase: fadJ; 3-hydroxyacyl-CoA dehydrogenase / enoyl-CoA hydratase / 3-hydroxybutyryl-CoA epimerase / enoyl-CoA isomerase: fadB.
Step 8: 3-Oxotetradecanoyl-CoA <=> Lauroyl-CoA + Acetyl-CoA. Lauroyl-CoA + Acetyl-CoA <=> CoA + 3-Oxotetradecanoyl-CoA (R03858, EC 2.3.1.16). Catalysed by acetyl-CoA acyltransferase: fadA, fadI.
Step 9: Lauroyl-CoA => 2-trans-Dodecenoyl-CoA. Reaction R03857.
Step 10: 2-trans-Dodecenoyl-CoA <=> (S)-3-Hydroxydodecanoyl-CoA. (S)-3-Hydroxydodecanoyl-CoA <=> 2-trans-Dodecenoyl-CoA + H2O (R04170, EC 4.2.1.17). Catalysed by 3-hydroxyacyl-CoA dehydrogenase / enoyl-CoA hydratase / 3-hydroxybutyryl-CoA epimerase: fadJ; 3-hydroxyacyl-CoA dehydrogenase / enoyl-CoA hydratase / 3-hydroxybutyryl-CoA epimerase / enoyl-CoA isomerase: fadB.
Step 11: (S)-3-Hydroxydodecanoyl-CoA <=> 3-Oxododecanoyl-CoA. (S)-3-Hydroxydodecanoyl-CoA + NAD+ <=> 3-Oxododecanoyl-CoA + NADH + H+ (R04741, EC 1.1.1.35). Catalysed by 3-hydroxyacyl-CoA dehydrogenase / enoyl-CoA hydratase / 3-hydroxybutyryl-CoA epimerase: fadJ; 3-hydroxyacyl-CoA dehydrogenase / enoyl-CoA hydratase / 3-hydroxybutyryl-CoA epimerase / enoyl-CoA isomerase: fadB.
Step 12: 3-Oxododecanoyl-CoA <=> Decanoyl-CoA + Acetyl-CoA. Decanoyl-CoA + Acetyl-CoA <=> CoA + 3-Oxododecanoyl-CoA (R04742, EC 2.3.1.16). Catalysed by acetyl-CoA acyltransferase: fadA, fadI.
Step 13: Decanoyl-CoA => trans-Dec-2-enoyl-CoA. Reaction R04754.
Step 14: trans-Dec-2-enoyl-CoA <=> (S)-Hydroxydecanoyl-CoA. (S)-Hydroxydecanoyl-CoA <=> trans-Dec-2-enoyl-CoA + H2O (R04744, EC 4.2.1.17). Catalysed by 3-hydroxyacyl-CoA dehydrogenase / enoyl-CoA hydratase / 3-hydroxybutyryl-CoA epimerase: fadJ; 3-hydroxyacyl-CoA dehydrogenase / enoyl-CoA hydratase / 3-hydroxybutyryl-CoA epimerase / enoyl-CoA isomerase: fadB.
Step 15: (S)-Hydroxydecanoyl-CoA <=> 3-Oxodecanoyl-CoA. Reaction R04743.
Step 16: 3-Oxodecanoyl-CoA <=> Octanoyl-CoA + Acetyl-CoA. Octanoyl-CoA + Acetyl-CoA <=> CoA + 3-Oxodecanoyl-CoA (R03778, EC 2.3.1.16). Catalysed by acetyl-CoA acyltransferase: fadA, fadI.
Step 17: Octanoyl-CoA => trans-Oct-2-enoyl-CoA. Reaction R03777.
Step 18: trans-Oct-2-enoyl-CoA <=> (S)-3-Hydroxyoctanoyl-CoA. (S)-3-Hydroxyoctanoyl-CoA <=> trans-Oct-2-enoyl-CoA + H2O (R04746, EC 4.2.1.17). Catalysed by 3-hydroxyacyl-CoA dehydrogenase / enoyl-CoA hydratase / 3-hydroxybutyryl-CoA epimerase: fadJ; 3-hydroxyacyl-CoA dehydrogenase / enoyl-CoA hydratase / 3-hydroxybutyryl-CoA epimerase / enoyl-CoA isomerase: fadB.
Step 19: (S)-3-Hydroxyoctanoyl-CoA <=> 3-Oxooctanoyl-CoA. (S)-3-Hydroxyoctanoyl-CoA + NAD+ <=> 3-Oxooctanoyl-CoA + NADH + H+ (R04745, EC 1.1.1.35). Catalysed by 3-hydroxyacyl-CoA dehydrogenase / enoyl-CoA hydratase / 3-hydroxybutyryl-CoA epimerase: fadJ; 3-hydroxyacyl-CoA dehydrogenase / enoyl-CoA hydratase / 3-hydroxybutyryl-CoA epimerase / enoyl-CoA isomerase: fadB.
Step 20: 3-Oxooctanoyl-CoA <=> Hexanoyl-CoA + Acetyl-CoA. Hexanoyl-CoA + Acetyl-CoA <=> CoA + 3-Oxooctanoyl-CoA (R04747, EC 2.3.1.16). Catalysed by acetyl-CoA acyltransferase: fadA, fadI.
Step 21: Hexanoyl-CoA => trans-Hex-2-enoyl-CoA. Reaction R04751.
Step 22: trans-Hex-2-enoyl-CoA <=> (S)-Hydroxyhexanoyl-CoA. (S)-Hydroxyhexanoyl-CoA <=> trans-Hex-2-enoyl-CoA + H2O (R04749, EC 4.2.1.17). Catalysed by 3-hydroxyacyl-CoA dehydrogenase / enoyl-CoA hydratase / 3-hydroxybutyryl-CoA epimerase: fadJ; 3-hydroxyacyl-CoA dehydrogenase / enoyl-CoA hydratase / 3-hydroxybutyryl-CoA epimerase / enoyl-CoA isomerase: fadB.
Step 23: (S)-Hydroxyhexanoyl-CoA <=> 3-Oxohexanoyl-CoA. (S)-Hydroxyhexanoyl-CoA + NAD+ <=> 3-Oxohexanoyl-CoA + NADH + H+ (R04748, EC 1.1.1.35). Catalysed by 3-hydroxyacyl-CoA dehydrogenase / enoyl-CoA hydratase / 3-hydroxybutyryl-CoA epimerase: fadJ; 3-hydroxyacyl-CoA dehydrogenase / enoyl-CoA hydratase / 3-hydroxybutyryl-CoA epimerase / enoyl-CoA isomerase: fadB.
Step 24: 3-Oxohexanoyl-CoA <=> Butanoyl-CoA + Acetyl-CoA. Acetyl-CoA + Butanoyl-CoA <=> CoA + 3-Oxohexanoyl-CoA (R01177, EC 2.3.1.16, 2.3.1.9). Catalysed by acetyl-CoA C-acetyltransferase: IF132_05220, IF132_05505; acetyl-CoA acyltransferase: fadA, fadI.
Step 25: Butanoyl-CoA <=> Crotonoyl-CoA. Reaction R01175.
Step 26: Crotonoyl-CoA <=> (S)-3-Hydroxybutanoyl-CoA. (S)-3-Hydroxybutanoyl-CoA <=> Crotonoyl-CoA + H2O (R03026, EC 4.2.1.17). Catalysed by 3-hydroxyacyl-CoA dehydrogenase / enoyl-CoA hydratase / 3-hydroxybutyryl-CoA epimerase: fadJ; 3-hydroxyacyl-CoA dehydrogenase / enoyl-CoA hydratase / 3-hydroxybutyryl-CoA epimerase / enoyl-CoA isomerase: fadB.
Step 27: (S)-3-Hydroxybutanoyl-CoA <=> Acetoacetyl-CoA. (S)-3-Hydroxybutanoyl-CoA + NAD+ <=> Acetoacetyl-CoA + NADH + H+ (R01975, EC 1.1.1.35). Catalysed by 3-hydroxyacyl-CoA dehydrogenase / enoyl-CoA hydratase / 3-hydroxybutyryl-CoA epimerase: fadJ; 3-hydroxyacyl-CoA dehydrogenase / enoyl-CoA hydratase / 3-hydroxybutyryl-CoA epimerase / enoyl-CoA isomerase: fadB.
Step 28: Acetoacetyl-CoA <=> Acetyl-CoA. 2 Acetyl-CoA <=> CoA + Acetoacetyl-CoA (R00238, EC 2.3.1.16, 2.3.1.9). Catalysed by acetyl-CoA C-acetyltransferase: IF132_05220, IF132_05505; acetyl-CoA acyltransferase: fadA, fadI.

Fatty acid biosynthesis, initiation (module M00082, partly present):
Step 1: Acetyl-CoA => Malonyl-CoA. ATP + Acetyl-CoA + HCO3- <=> ADP + Orthophosphate + Malonyl-CoA (R00742, EC 6.4.1.2). Catalysed by acetyl-CoA carboxylase, biotin carboxylase subunit: accC (IF132_16330); acetyl-CoA carboxylase carboxyl transferase subunit alpha: accA (IF132_19315); acetyl-CoA carboxylase carboxyl transferase subunit beta: IF132_01625.
Step 2: Malonyl-CoA => Malonyl-[acyl-carrier protein]. Malonyl-CoA + Acyl-carrier protein <=> CoA + Malonyl-[acyl-carrier protein] (R01626, EC 2.3.1.39). Catalysed by [acyl-carrier-protein] S-malonyltransferase: fabD (IF132_20470).
Step 3: From the substrate of step 1: Acetyl-CoA => Acetyl-[acyl-carrier protein]. Reaction R01624.
Step 4: Acetyl-[acyl-carrier protein] + Malonyl-[acyl-carrier protein] => Acetoacetyl-[acp]. Reaction R04355.
- Alternative to steps 3-4: Acetyl-CoA + Malonyl-[acyl-carrier protein] => Acetoacetyl-[acp]. Acetyl-CoA + Malonyl-[acyl-carrier protein] <=> Acetoacetyl-[acp] + CoA + CO2 (R10707, EC 2.3.1.180). Catalysed by 3-oxoacyl-[acyl-carrier-protein] synthase III: IF132_04210.

Further reactions:
- 3-Oxostearoyl-[acp] => (3R)-3-Hydroxyoctadecanoyl-[acyl-carrier protein]. 3-Oxostearoyl-[acp] + NADPH + H+ <=> (3R)-3-Hydroxyoctadecanoyl-[acyl-carrier protein] + NADP+ (R07763, EC 1.1.1.100). Catalysed by 3-oxoacyl-[acyl-carrier protein] reductase: IF132_05190, fabG.
- (3R)-3-Hydroxyoctadecanoyl-[acyl-carrier protein] => (2E)-Octadecenoyl-[acp]. (3R)-3-Hydroxyoctadecanoyl-[acyl-carrier protein] <=> (2E)-Octadecenoyl-[acp] + H2O (R07764, EC 2.3.1.-, 4.2.1.-). Catalysed by 3-hydroxyacyl-[acyl-carrier-protein] dehydratase: fabZ.

Modules complete in this genome:
- Fatty acid biosynthesis, elongation (M00083)
- beta-Oxidation (M00087)
